Arachidonic acid metabolism in Helicobacter pylori (strain Cuz20)
Subsystem of Path2Models BMID000000142255, a genome-scale metabolic model of Helicobacter pylori (strain Cuz20). It holds 1 reaction and 1 gene.
The model assigns no subsystems; reactions are grouped by the KEGG pathway of their KEGG reaction, so a group may be only a fragment of its pathway. Arrows are two-way because the pipeline did not curate directions.

reaction | equation | compartment | EC | gene rule | PMID
MNXR59551_i: (5-Glutamyl)-peptide:amino-acid 5-glutamyltransferase | H(+) + an L-amino acid + leukotriene C4 <-> 5-L-glutamyl amino acid + leukotriene D4 | intracellular | 2.3.2.2 | HPCU_05670 | -